Ascorbate and aldarate metabolism in an organism or community that the file does not name
Subsystem of combined_model (LewisLabUCSD/celegans_reconciliation), a genome-scale metabolic model of an organism or community that the file does not name. It holds 3 reactions and 4 genes.

reaction | equation | compartment | EC | gene rule | PMID
RC01184: myo-Inositol:oxygen oxidoreductase | O2 + myo-Inositol → H+ + H2O + D-Glucuronate | cytosol | - | C54E4.5 | -
RC01483: uronolactonase | H+ + D-Glucuronate ⇌ H2O + D-glucurono-6,3-lactone | cytosol | - | unknown gene | -
RC02957: D-Glucuronolactone:NAD+ oxidoreductase | 2 H2O + NAD+ + D-glucurono-6,3-lactone ⇌ 3 H+ + NADH + D-Glucarate | cytosol | - | (alh-2 or alh-4) or alh-12 | -

Genes: C54E4.5, alh-2, alh-4, alh-12